BV (cumbof/muODE): ammonia assimilation cycle III
Organism: an organism or community that the file does not name
8 reactions and 9 genes.

reaction | equation | compartment | EC | gene rule | PMID
rxn00342_c0: L-Asparagine amidohydrolase | H2O + L-Asparagine → NH3 + L-Aspartate | cytosol | 3.5.1.38, 3.5.1.1 | CP000139_1_3879 | -
rxn00347_c0: L-Aspartate ammonia-lyase | L-Aspartate → NH3 + Fumarate | cytosol | 4.3.1.1 | CP000139_1_3879 or CP000139_1_3908 | -
rxn01153_c0: D-Glutamine amidohydrolase | H2O + D-Glutamine → NH3 + D-Glutamate | cytosol | 3.5.1.38, 3.5.1.1 | CP000139_1_3879 | -
rxn31278_c0: glutamine synthetase, putative | ATP + NH3 + Undecaprenyl-diphospho-N-acetylmuramoyl-(N-acetylglucosamine)-L-alanyl-D-glutamyl-L-lysyl-D-alanyl-D-alanine → H+ + Phosphate + ADP + Undecaprenyl-diphospho-N-acetylmuramoyl-(N-acetylglucosamine)-L-alanyl-D-glutaminyl-L-lysyl-D-alanyl-D-alanine | cytosol | 6.3.1.2 | CP000139_1_3605 or CP000139_1_4028 | -
rxn31279_c0: glutamine synthetase, putative | ATP + NH3 + Undecaprenyl-diphospho-N-acetylmuramoyl--N-acetylglucosamine-L-ala-D-glu-meso-2-6-diaminopimeloyl-D-ala-D-ala → H+ + Phosphate + ADP + Undecaprenyl-diphospho-N-acetylmuramoyl-(N-acetylglucosamine)-L-alanyl-D-glutaminyl-meso-2,6-diaminopimeloyl-D-alanyl-D-alanine | cytosol | 6.3.1.2 | CP000139_1_3605 or CP000139_1_4028 | -
rxn00184_c0: L-Glutamate:NADP+ oxidoreductase (deaminating) | H2O + NADP + L-Glutamate ⇌ H+ + NADPH + 2-Oxoglutarate + NH3 | cytosol | 1.4.1.3, 1.4.1.4 | ((CP000139_1_3665 or CP000139_1_4035) and CP000139_1_4034) or CP000139_1_250 or CP000139_1_256 | -
rxn00187_c0: L-Glutamate:ammonia ligase (ADP-forming) | ATP + L-Glutamate + NH3 → H+ + Phosphate + ADP + L-Glutamine | cytosol | 6.3.1.2 | CP000139_1_3605 or CP000139_1_4028 | -
rxn00189_c0: L-Glutamine amidohydrolase | H2O + L-Glutamine → L-Glutamate + NH3 | cytosol | 3.5.1.38, 3.5.1.1 | CP000139_1_3879 | -